Starch and sucrose metabolism in Peptostreptococcus stomatis DSM 17678
Subsystem of Peptostreptococcus_stomatis_DSM_17678 (opencobra/cobratoolbox), a genome-scale metabolic model of Peptostreptococcus stomatis DSM 17678. It holds 10 reactions and 5 genes.

- Maltose + maltotriose → D-glucose + Maltotetraose in the cytosol. Amylomaltase (maltotriose) (EC 2.4.1.25), encoded by g.2602.peg.130.
- hydrogenphosphate + Maltose ⇌ D-glucose + beta D-Glucose 1-phosphate in the cytosol. Maltose phosphorylase, encoded by g.2602.peg.1569 and g.2602.peg.1569.
- hydrogenphosphate + Trehalose ⇌ D-glucose + beta D-Glucose 1-phosphate in the cytosol. alpha,alpha-Trehalose:orthophosphate beta-D-glucosyltransferase, encoded by g.2602.peg.1569 and g.2602.peg.1569.
- Maltose + Maltotetraose → D-glucose + maltopentaose in the cytosol. Amylomaltase (maltotetraose) (EC 2.4.1.25), encoded by g.2602.peg.130.
- Maltose + maltopentaose → D-glucose + Maltohexaose in the cytosol. Amylomaltase (maltopentaose) (EC 2.4.1.25), encoded by g.2602.peg.130.
- Maltose + Maltohexaose → D-glucose + maltoheptaose in the cytosol. Amylomaltase (maltohexaose) (EC 2.4.1.25), encoded by g.2602.peg.130.
- ADP alpha-D-glucoside(2-) → proton + ADP + Glycogen in the cytosol. glycogen synthase (ADPGlc) (EC 2.4.1.21), encoded by g.2602.peg.531.
- hydrogenphosphate + Glycogen → D-Glucose 1-phosphate in the cytosol. glycogen phosphorylase, encoded by g.2602.peg.873.
- 3 proton + 3-Phospho-D-glyceroyl phosphate + D-Glucose 1-phosphate ⇌ 3-Phospho-D-glycerate + D-Glucose 1,6-bisphosphate in the cytosol. 3 phospho D glyceroyl phosphate alpha D glucose 1 phosphate 6 phosphotransferase, encoded by g.2602.peg.481.
- Water + Maltose 6-phosphate → D-glucose + D-Glucose 6-phosphate in the cytosol. maltose-6-phosphate hydrolase, no gene assigned.